One subsystem of AGORA2 Enterococcus faecalis ERV103, a genome-scale metabolic model of Enterococcus faecalis ERV103, version 2.01: 189 reactions and 135 genes.

1. Demand for ATP, Cytosolic
   ATP + H2O => ADP + H+ + phosphate  (cytosol)

2. DNA replication
   => DNA replication  (cytosol)
   Genes: HMPREF1328_RS18305 and HMPREF1328_RS07090 and HMPREF1328_RS09155 and unknown gene and (WP_002356013.1 or HMPREF1328_RS13150) and HMPREF1328_RS04630 and HMPREF1328_RS09285 and HMPREF1328_RS13155 and (HMPREF1328_RS07460 or WP_002379437.1) and HMPREF1328_RS07400 and HMPREF1328_RS07095 and HMPREF1328_RS09150 and (WP_002357484.1 or HMPREF1328_RS06935) and HMPREF1328_RS10110 and (HMPREF1328_RS16010 or HMPREF1328_RS05725) and (WP_002383521.1 or HMPREF1328_RS13175) and (HMPREF1328_RS12650 or HMPREF1328_RS13185 or HMPREF1328_RS08655 or WP_002364599.1 or WP_000615486.1 or WP_002382810.1 or HMPREF1328_RS14635) and HMPREF1328_RS10265 and HMPREF1328_RS07455 and (HMPREF1328_RS13170 or WP_002416073.1) and (WP_002361790.1 or WP_002382814.1 or HMPREF1328_RS07540) and HMPREF1328_RS09375 and unknown gene

3. Protein biosynthesis
   => Protein biosynthesis  (cytosol)
   Genes: HMPREF1328_RS17340 and HMPREF1328_RS18675 and HMPREF1328_RS17325 and HMPREF1328_RS13145 and (HMPREF1328_RS17605 or WP_002383881.1) and HMPREF1328_RS08745 and HMPREF1328_RS17390 and (HMPREF1328_RS17395 or HMPREF1328_RS03835 or HMPREF1328_RS10620) and HMPREF1328_RS05350 and HMPREF1328_RS17355 and HMPREF1328_RS17350 and HMPREF1328_RS04810 and HMPREF1328_RS10685 and HMPREF1328_RS15180 and HMPREF1328_RS17385 and HMPREF1328_RS15185 and HMPREF1328_RS17405 and HMPREF1328_RS09990 and HMPREF1328_RS18665 and unknown gene and HMPREF1328_RS09590 and HMPREF1328_RS0103210 and HMPREF1328_RS16555 and HMPREF1328_RS17400 and (HMPREF1328_RS09680 or HMPREF1328_RS06505) and HMPREF1328_RS10690 and HMPREF1328_RS16545 and HMPREF1328_RS09175 and HMPREF1328_RS04265 and HMPREF1328_RS09580 and HMPREF1328_RS05355 and HMPREF1328_RS17375 and (HMPREF1328_RS17980 or HMPREF1328_RS11825) and HMPREF1328_RS17295 and HMPREF1328_RS13635 and HMPREF1328_RS04805 and HMPREF1328_RS05425 and HMPREF1328_RS15450 and HMPREF1328_RS13375 and HMPREF1328_RS09165 and HMPREF1328_RS13190 and HMPREF1328_RS07880 and HMPREF1328_RS0103205 and HMPREF1328_RS17300 and HMPREF1328_RS10220 and HMPREF1328_RS13180 and HMPREF1328_RS09170 and HMPREF1328_RS17330 and HMPREF1328_RS04960 and HMPREF1328_RS17465 and HMPREF1328_RS06715 and HMPREF1328_RS04500 and HMPREF1328_RS17425 and HMPREF1328_RS17450 and HMPREF1328_RS09585 and HMPREF1328_RS17410 and HMPREF1328_RS17630 and HMPREF1328_RS10015 and HMPREF1328_RS17370 and HMPREF1328_RS17445 and HMPREF1328_RS17360 and HMPREF1328_RS17420 and HMPREF1328_RS17665 and (HMPREF1328_RS12805 or HMPREF1328_RS03830 or HMPREF1328_RS18285) and HMPREF1328_RS18510 and (HMPREF1328_RS14115 or HMPREF1328_RS16775) and HMPREF1328_RS17380 and HMPREF1328_RS17455 and HMPREF1328_RS17335 and (WP_002383238.1 or HMPREF1328_RS10255) and HMPREF1328_RS17415 and HMPREF1328_RS17365 and HMPREF1328_RS17345 and HMPREF1328_RS14805 and (HMPREF1328_RS10625 or HMPREF1328_RS03820 or HMPREF1328_RS09520 or HMPREF1328_RS13385) and HMPREF1328_RS14810 and HMPREF1328_RS04835

4. RNA transcription
   => RNA transcription  (cytosol)
   Genes: HMPREF1328_RS15560 and HMPREF1328_RS17460 and HMPREF1328_RS07365 and (HMPREF1328_RS13140 or WP_002356011.1) and HMPREF1328_RS10115 and HMPREF1328_RS10715 and unknown gene and HMPREF1328_RS15960 and HMPREF1328_RS10720 and unknown gene and HMPREF1328_RS17660 and HMPREF1328_RS15555 and HMPREF1328_RS07535

Boundary reactions, cytosol, leaves the system: 2-(Hydroxymethyl)phenol; 4-Hydroxy-benzyl alcohol; 5-deoxyribose; 5-Methylthio-D-ribose; glycolaldehyde; Hydroquinone; Sodium; teichuronic acid (GlcA + GalNac, 45 repeating unit).

Boundary reactions, cytosol, both ways: 4,5-dihydroxy-2,3-pentanedione; Produced biomass; Peptidoglycan polymer (n-1 subunits).

Boundary reactions, extracellular space, both ways: 1,5-Diaminopentane; 2-Oxobutanoate; L-dopa; 4-Aminobenzoate; 4-Amino-5-hydroxymethyl-2-methylpyrimidine; 5-Fluorouracil; 5-Methyltetrahydrofolate; 7-Aminoclonazepam; chenodeoxycholate; Acetate; Acetaldehyde; N-acetyl-D-glucosamine; (R)-Acetoin; Adenine; Adenosine; Adenosylcobalamin; L-alanine; L-alanyl-L-aspartate; L-alanyl-L-glutamine; L-alanyl-L-glutamate; L-alanylglycine; L-alanyl-L-histidine; L-alanyl-L-leucine; L-alanyl-L-threonine; Allantoin; 7-Amino Nitrozepam; L-arabinose; Arbutin; L-arginine; Arsenobetaine; L-asparagine; L-aspartate; Biotin; calcium(2+); Cob(I)alamin; Cob(II)alamin; Cadmium; cellobiose; L-cysteinylglycine; Chloramphenicol; Choline; Cholate; Choline sulfate; Citrate; Chloride; Carbon dioxide; Co2+; L-Carnitine; cytosine; crotonobetaine; Cu2+; L-cysteine; Clonazepam; deoxycholic acid; Gemcitabine; 2,2-Difluorodeoxyuridine; glycochenodeoxycholate; Dopamine; 2-deoxy-D-ribose; Ethanolamine; Ethanol; 5-Fluorocytosine; Fe2+; Fe3+; Ferrichrome; Folate; Formate; D-Fructose; D-Galactose; galactitol; D-Glucosamine; gamma-butyrobetaine; glycocholate; D-glucose; D-gluconate; L-glutamine; L-glutamate; Glycine; Glycyl-L-asparagine; Glycyl-L-aspartate; glycine betaine; Glycerol; Gly-Cys; Glycyl-L-glutamine; Glycyl-L-glutamate; Glycylleucine; Glycyl-L-methionine; Glycylphenylalanine; Glycylproline; Glycyl-L-tyrosine; Guanine; proton; Water; Hydrogen sulfide; Hg2+; L-histidine; Hypoxanthine; L-isoleucine; potassium; Kestose (2 fru, 1 glc inulin-type fructo-oligosaccharide); Kestopentaose (4 fru, 1 glc inulin-type fructo-oligosaccharide); Kestotetraose (3 fru, 1 glc inulin-type fructo-oligosaccharide); D-lactate; L-lactate; Lactulose; Lactose; L-leucine; L-lysine; L-malate; Maltose; Maltohexaose; maltotriose; D-Mannose; D-Methionine; L-methionine; L-methionyl-L-alanine; L-methionine-R-sulfoxide; L-Methionine Sulfoxide; magnesium; Mn2+; D-Mannitol; Menaquinone 7; Menaquinone 8; Sodium; Nicotinate; Nitrosochloramphenicol; Ammonium; NMN; Nitrite; Nitrate; Nitrazepam, Benzalin, Neozepam; O2; Ornithine; Lead; L-phenylalanine; Protoheme; hydrogenphosphate; (R)-Pantothenate; Diphosphate; L-proline; Putrescine; Pyridoxamine; Pyridoxal; Pyridoxine; Pyruvate; Ubiquinone-8; R406; R788 (Fostamatinib); D-ribose; Riboflavin.

Boundary reactions, extracellular space, both ways: Salicin; D-glucitol; L-serine; sulfate; Spermidine; Succinate; Sucrose; Taurine; taurocholate; taurochenodeoxycholate; Taurodeoxycholic acid; 5,6,7,8-Tetrahydrofolate; Thiamin; L-threonine; trimethylamine; Trimethylamine N-oxide; Trehalose; L-tryptophan; Tyramine; L-tyrosine; uracil; L-valine; Xanthine; Zinc.

Genes: HMPREF1328_RS18305, HMPREF1328_RS07090, HMPREF1328_RS09155, WP_002356013.1, HMPREF1328_RS13150, HMPREF1328_RS04630, HMPREF1328_RS09285, HMPREF1328_RS13155, HMPREF1328_RS07460, WP_002379437.1, HMPREF1328_RS07400, HMPREF1328_RS07095, HMPREF1328_RS09150, WP_002357484.1, HMPREF1328_RS06935, HMPREF1328_RS10110, HMPREF1328_RS16010, HMPREF1328_RS05725, WP_002383521.1, HMPREF1328_RS13175, HMPREF1328_RS12650, HMPREF1328_RS13185, HMPREF1328_RS08655, WP_002364599.1, WP_000615486.1, WP_002382810.1, HMPREF1328_RS14635, HMPREF1328_RS10265, HMPREF1328_RS07455, HMPREF1328_RS13170, WP_002416073.1, WP_002361790.1, WP_002382814.1, HMPREF1328_RS07540, HMPREF1328_RS09375, HMPREF1328_RS17340, HMPREF1328_RS18675, HMPREF1328_RS17325, HMPREF1328_RS13145, HMPREF1328_RS17605, WP_002383881.1, HMPREF1328_RS08745, HMPREF1328_RS17390, HMPREF1328_RS17395, HMPREF1328_RS03835, HMPREF1328_RS10620, HMPREF1328_RS05350, HMPREF1328_RS17355, HMPREF1328_RS17350, HMPREF1328_RS04810, HMPREF1328_RS10685, HMPREF1328_RS15180, HMPREF1328_RS17385, HMPREF1328_RS15185, HMPREF1328_RS17405, HMPREF1328_RS09990, HMPREF1328_RS18665, HMPREF1328_RS09590, HMPREF1328_RS0103210, HMPREF1328_RS16555, HMPREF1328_RS17400, HMPREF1328_RS09680, HMPREF1328_RS06505, HMPREF1328_RS10690, HMPREF1328_RS16545, HMPREF1328_RS09175, HMPREF1328_RS04265, HMPREF1328_RS09580, HMPREF1328_RS05355, HMPREF1328_RS17375, HMPREF1328_RS17980, HMPREF1328_RS11825, HMPREF1328_RS17295, HMPREF1328_RS13635, HMPREF1328_RS04805, HMPREF1328_RS05425, HMPREF1328_RS15450, HMPREF1328_RS13375, HMPREF1328_RS09165, HMPREF1328_RS13190, HMPREF1328_RS07880, HMPREF1328_RS0103205, HMPREF1328_RS17300, HMPREF1328_RS10220, HMPREF1328_RS13180, HMPREF1328_RS09170, HMPREF1328_RS17330, HMPREF1328_RS04960, HMPREF1328_RS17465, HMPREF1328_RS06715, HMPREF1328_RS04500, HMPREF1328_RS17425, HMPREF1328_RS17450, HMPREF1328_RS09585, HMPREF1328_RS17410, HMPREF1328_RS17630, HMPREF1328_RS10015, HMPREF1328_RS17370, HMPREF1328_RS17445, HMPREF1328_RS17360, HMPREF1328_RS17420, HMPREF1328_RS17665, HMPREF1328_RS12805, HMPREF1328_RS03830, HMPREF1328_RS18285, HMPREF1328_RS18510, HMPREF1328_RS14115, HMPREF1328_RS16775, HMPREF1328_RS17380, HMPREF1328_RS17455, HMPREF1328_RS17335, WP_002383238.1, HMPREF1328_RS10255, HMPREF1328_RS17415, HMPREF1328_RS17365, HMPREF1328_RS17345, HMPREF1328_RS14805, HMPREF1328_RS10625, HMPREF1328_RS03820, HMPREF1328_RS09520, HMPREF1328_RS13385, HMPREF1328_RS14810, HMPREF1328_RS04835, HMPREF1328_RS15560, HMPREF1328_RS17460, HMPREF1328_RS07365, HMPREF1328_RS13140, WP_002356011.1, HMPREF1328_RS10115, HMPREF1328_RS10715, HMPREF1328_RS15960, HMPREF1328_RS10720, HMPREF1328_RS17660, HMPREF1328_RS15555, HMPREF1328_RS07535

Subsystem: Exchange/demand reaction